Aromatic Compounds Degradation, Toluene Pathway in Pseudomonas putida KT2440
Subsystem of iJN1463_naringeninB12 (ivanmm25/FLYCOP_tools), a genome-scale metabolic model of Pseudomonas putida KT2440. It holds 25 reactions and 16 genes.
The model file names no subsystems; reactions are grouped by the subsystem or pathway that their identifiers have in BiGG, VMH, KEGG or MetaCyc, so a group may be only a fragment of its pathway.

1. Catechol 2 3 dioxygenase, EC 1.13.11.2
   Catechol + O2 → 2-Hydroxymuconate semialdehyde  (cytosol)
   Genes: pWW0_097

2. 2 Hydroxymuconate semialdehyde, EC 1.2.1.85
   2-Hydroxymuconate semialdehyde + H2O + NAD+ → 2-Hydroxymuconate + 3 H+ + NADH  (cytosol)
   Genes: pWW0_096

3. 4 oxalocrotonate tautomerase, EC 5.3.2.6
   2-Hydroxymuconate ⇌ 4-oxalocrotonate  (cytosol)
   Genes: pWW0_090 or PP_2504

4. 4 oxalocrotonate decarboxylase
   H+ + 4-oxalocrotonate → 2-Oxopent-4-enoate + CO2  (cytosol)
   Genes: pWW0_091

5. 2 hydroxymuconic semi aldehyde, EC 3.7.1.9
   2-Hydroxymuconate semialdehyde + H2O → 2-Oxopent-4-enoate + Formate + 2 H+  (cytosol)
   Genes: pWW0_095

6. Toluene monooxygenase  pWW0, EC 1.14.13.-, 1.14.13.
   H+ + M-Xylene + O2 + NADH → 3-methylbenzyl alcohol + H2O + NAD+  (cytosol)
   Genes: pWW0_129 and pWW0_130

7. Benzyl alcohol dehydrogenase, EC 1.1.1.21, 1.1.1.90
   3-methylbenzyl alcohol + NAD+ → 3-Methylbenzaldehyde + H+ + NADH  (cytosol)
   Genes: pWW0_128

8. Benzaldehyde dehydrogenase, EC 1.2.1.28, 1.2.1.3, 1.2.1.7
   3-Methylbenzaldehyde + H2O + NAD+ → 2 H+ + M-toluate + NADH  (cytosol)
   Genes: pWW0_131

9. Benzoate 1 2 dioxygenase, EC 1.14.12.-, 1.14.12.10
   H+ + M-toluate + O2 + NADH → 1,2-Dihydroxy-3-methylcyclohexa-3,5-dienecarboxylate + NAD+  (cytosol)
   Genes: pWW0_102 and pWW0_101 and pWW0_100

10. 1 2 dihydrodihydroxybenzoate dehydrogenase, EC 1.3.1.-
   1,2-Dihydroxy-3-methylcyclohexa-3,5-dienecarboxylate + NAD+ → 3-Methylcatechol + CO2 + NADH  (cytosol)
   Genes: pWW0_099

11. Catechol 2 3 dioxygenase  m xylene, EC 1.13.11.-, 1.13.11.2, 1.13.11.39
   3-Methylcatechol + O2 → 2-Hydroxy-6-keto-2,4-heptadienoate + H+  (cytosol)
   Genes: pWW0_097

12. 2 hydroxymuconic semi aldehyde  m xylene, EC 3.7.1, 3.7.1.-
   2-Hydroxy-6-keto-2,4-heptadienoate + H2O → Acetate + 2-Oxopent-4-enoate + H+  (cytosol)
   Genes: pWW0_095

13. Toluene monooxygenase  pWW0, EC 1.14.13.-, 1.14.13.
   H+ + O2 + NADH + P-methyltoluene → 4-methylbenzyl alcohol + H2O + NAD+  (cytosol)
   Genes: pWW0_129 and pWW0_130

14. Benzyl alcohol dehydrogenase, EC 1.1.1.21, 1.1.1.90
   4-methylbenzyl alcohol + NAD+ → P-methylbenzaldehyde + H+ + NADH  (cytosol)
   Genes: pWW0_128

15. Benzaldehyde dehydrogenase, EC 1.2.1.28, 1.2.1.3, 1.2.1.7
   P-methylbenzaldehyde + H2O + NAD+ → 2 H+ + NADH + P-toluate  (cytosol)
   Genes: pWW0_131

16. Benzoate 1 2 dioxygenase, EC 1.14.12.-, 1.14.12.10
   H+ + O2 + NADH + P-toluate → Cis-1,2-Dihydroxy-4-methylcyclohexa-3,5-diene-1-carboxylate + NAD+  (cytosol)
   Genes: pWW0_102 and pWW0_101 and pWW0_100

17. 1 2 dihydrodihydroxybenzoate dehydrogenase, EC 1.3.1.67
   Cis-1,2-Dihydroxy-4-methylcyclohexa-3,5-diene-1-carboxylate + NAD+ → 4-Methylcatechol + CO2 + NADH  (cytosol)
   Genes: pWW0_099

18. Catechol 2 3 dioxygenase, EC 1.13.11.2
   4-Methylcatechol + O2 → H+ + 2-Hydroxy-5-methyl-cis,cis-muconic semialdehyde  (cytosol)
   Genes: pWW0_097

19. 2 Hydroxymuconate semialdehyde, EC 1.2.1.32, 1.2.1.85
   H2O + 2-Hydroxy-5-methyl-cis,cis-muconic semialdehyde + NAD+ → 2 H+ + 2-Hydroxy-5-methyl-cis,cis-muconate + NADH  (cytosol)
   Genes: pWW0_096

20. 4 oxalocrotonate tautomerase  pXylene, EC 5.3.2.6
   2-Hydroxy-5-methyl-cis,cis-muconate ⇌ 2-oxo-5-methyl-cis-muconate  (cytosol)
   Genes: pWW0_090 or PP_2504

21. 4 oxalocrotonate decarboxylase p xylene, EC 4.1.1.77
   2-oxo-5-methyl-cis-muconate + H+ → 2-Hydroxy-cis-hex-2,4-dienoate + CO2  (cytosol)
   Genes: pWW0_091

22. 2 oxopent 4 enoate hydratase p xylene, EC 4.2.1.132, 4.2.1.80
   2-Hydroxy-cis-hex-2,4-dienoate + H2O → 4-Hydroxy-2-oxohexanoic acid  (cytosol)
   Genes: pWW0_094

23. 4-hydroxy-2-oxopentanoate aldolase(p-xylene), EC 4.1.2, 4.1.2.n4, 4.1.3.39
   4-Hydroxy-2-oxohexanoic acid → Propanal + Pyruvate  (cytosol)
   Genes: pWW0_092

24. 2 hydroxymuconic semi aldehyde  p xylene, EC 3.7.1.9
   H2O + 2-Hydroxy-5-methyl-cis,cis-muconic semialdehyde → 2-Hydroxy-cis-hex-2,4-dienoate + Formate + H+  (cytosol)
   Genes: pWW0_095

25. Toluene monooxygenase  pWW0, EC 1.14.13, 1.14.13.
   H+ + O2 + NADH + Toluene → Benzyl alcohol + H2O + NAD+  (cytosol)
   Genes: pWW0_129 and pWW0_130